Transport, extracellular in Cutibacterium acnes J165 (part 1 of 3)
Subsystem of AGORA2 Cutibacterium acnes J165, a genome-scale metabolic model of Cutibacterium acnes J165, version 2.01. It holds 462 reactions and 119 genes.

1. Transport of D-Glucuronate (in),1-hydroxy S-ibuprofen-glucuronide
   1-hydroxy S-ibuprofen-glucuronide [extracellular space] -> 1-hydroxy S-ibuprofen-glucuronide [cytosol]
   Genes: 679195.3.783_58.peg

2. beta-glucuronidase reaction product export,1-hydroxy S-ibuprofen
   1-hydroxy S-ibuprofen [cytosol] -> 1-hydroxy S-ibuprofen [extracellular space]

3. transport of D-Glucuronate 1-OH-midazolam-glucuronide
   1-OH-midazolam-glucuronide [extracellular space] -> 1-OH-midazolam-glucuronide [cytosol]
   Genes: 679195.3.783_58.peg

4. beta-glucuronidase reaction product export 1-OH-midazolam
   1-OH-midazolam [cytosol] -> 1-OH-midazolam [extracellular space]

5. 2-Demethylmenaquinone 8 uptake via ABC transporter
   2-Demethylmenaquinone 8 [extracellular space] + ATP [cytosol] + H2O [cytosol] -> 2-Demethylmenaquinone 8 [cytosol] + ADP [cytosol] + H+ [cytosol] + phosphate [cytosol]

6. transport of D-Glucuronate 2-hydroxy-atorvastatin-acyl-glucuronide
   2-hydroxy-atorvastatin-acyl-glucuronide [extracellular space] -> 2-hydroxy-atorvastatin-acyl-glucuronide [cytosol]
   Genes: 679195.3.783_58.peg

7. beta-glucuronidase reaction product export 2-hydroxy-atorvastatin-acid / ortho-hydroxy-atorvastatin acid
   2-hydroxy-atorvastatin-acid / ortho-hydroxy-atorvastatin acid [cytosol] -> 2-hydroxy-atorvastatin-acid / ortho-hydroxy-atorvastatin acid [extracellular space]

8. transport of D-Glucuronate 2-hydroxy-atorvastatin-lactone-glucuronide
   2-hydroxy-atorvastatin-lactone-glucuronide [extracellular space] -> 2-hydroxy-atorvastatin-lactone-glucuronide [cytosol]
   Genes: 679195.3.783_58.peg

9. beta-glucuronidase reaction product export 2-hydroxy-atorvastatin-lactone / ortho-hydroxy-atorvastatin lactone
   2-hydroxy-atorvastatin-lactone / ortho-hydroxy-atorvastatin lactone [cytosol] -> 2-hydroxy-atorvastatin-lactone / ortho-hydroxy-atorvastatin lactone [extracellular space]

10. Transport of D-Glucuronate (in),2-hydroxy S-ibuprofen-glucuronide
   2-hydroxy S-ibuprofen-glucuronide [extracellular space] -> 2-hydroxy S-ibuprofen-glucuronide [cytosol]
   Genes: 679195.3.783_58.peg

11. beta-glucuronidase reaction product export,2-hydroxy-S-ibuprofen
   2-hydroxy-S-ibuprofen [cytosol] -> 2-hydroxy-S-ibuprofen [extracellular space]

12. transport of D-Glucuronate 2-Hydroxy Carbamazepine Glucuronide
   2-Hydroxy Carbamazepine Glucuronide [extracellular space] -> 2-Hydroxy Carbamazepine Glucuronide [cytosol]
   Genes: 679195.3.783_58.peg

13. beta-glucuronidase reaction product export 2-Hydroxycarbamazepine
   2-Hydroxycarbamazepine [cytosol] -> 2-Hydroxycarbamazepine [extracellular space]

14. transport of D-Glucuronate 2-Hydroxymetronidazole Glucuronide
   2-Hydroxymetronidazole Glucuronide [extracellular space] -> 2-Hydroxymetronidazole Glucuronide [cytosol]
   Genes: 679195.3.783_58.peg

15. beta-glucuronidase reaction product export 2-Hydroxymetronidazole
   2-Hydroxymetronidazole [cytosol] -> 2-Hydroxymetronidazole [extracellular space]

16. Transport of D-Glucuronate (in),3-hydroxy S-ibuprofen-glucuronide
   3-hydroxy S-ibuprofen-glucuronide [extracellular space] -> 3-hydroxy S-ibuprofen-glucuronide [cytosol]
   Genes: 679195.3.783_58.peg

17. beta-glucuronidase reaction product export,3-hydroxy S-ibuprofen
   3-hydroxy S-ibuprofen [cytosol] -> 3-hydroxy S-ibuprofen [extracellular space]

18. beta-glucuronidase reaction product export 3-methoxy-acetaminophen
   3-methoxy-acetaminophen [cytosol] -> 3-methoxy-acetaminophen [extracellular space]

19. transport of D-Glucuronate 3-Hydroxy Carbamazepine Glucuronide
   3-Hydroxy Carbamazepine Glucuronide [extracellular space] -> 3-Hydroxy Carbamazepine Glucuronide [cytosol]
   Genes: 679195.3.783_58.peg

20. beta-glucuronidase reaction product export 3-Hydroxycarbamazepine
   3-Hydroxycarbamazepine [cytosol] -> 3-Hydroxycarbamazepine [extracellular space]

21. transport of D-Glucuronate 3-Hydroxydesloratadine Glucuronide
   3-Hydroxydesloratadine Glucuronide [extracellular space] -> 3-Hydroxydesloratadine Glucuronide [cytosol]
   Genes: 679195.3.783_58.peg

22. beta-glucuronidase reaction product export 3-Hydroxydesloratadine
   3-Hydroxydesloratadine [cytosol] -> 3-Hydroxydesloratadine [extracellular space]

23. transport of D-Glucuronate 3-Hydroxy N-Desethylamiodarone Glucuronide (3-Hydroxy_MDEA_Glc) (M15)
   3-Hydroxy N-Desethylamiodarone Glucuronide (3-Hydroxy_MDEA_Glc) (M15) [extracellular space] -> 3-Hydroxy N-Desethylamiodarone Glucuronide (3-Hydroxy_MDEA_Glc) (M15) [cytosol]
   Genes: 679195.3.783_58.peg

24. beta-glucuronidase reaction product export 3-Hydroxy N-Desethylamiodarone (3-Hydroxy_MDEA) (M8)
   3-Hydroxy N-Desethylamiodarone (3-Hydroxy_MDEA) (M8) [cytosol] -> 3-Hydroxy N-Desethylamiodarone (3-Hydroxy_MDEA) (M8) [extracellular space]

25. transport of D-Glucuronate 3-Hydroxymorphinan O-Glucuronide
   3-Hydroxymorphinan O-Glucuronide [extracellular space] -> 3-Hydroxymorphinan O-Glucuronide [cytosol]
   Genes: 679195.3.783_58.peg

26. beta-glucuronidase reaction product export 3-Hydroxymorphinan
   3-Hydroxymorphinan [cytosol] -> 3-Hydroxymorphinan [extracellular space]

27. transport of D-Glucuronate 4-Dehydroxytempol 1-O-Glucuronide
   4-Dehydroxytempol 1-O-Glucuronide [extracellular space] -> 4-Dehydroxytempol 1-O-Glucuronide [cytosol]
   Genes: 679195.3.783_58.peg

28. beta-glucuronidase reaction product export 4-Dehydroxytempol
   4-Dehydroxytempol [cytosol] -> 4-Dehydroxytempol [extracellular space]

29. transport of D-Glucuronate 4-OH-midazolam-glucuronide
   4-OH-midazolam-glucuronide [extracellular space] -> 4-OH-midazolam-glucuronide [cytosol]
   Genes: 679195.3.783_58.peg

30. beta-glucuronidase reaction product export 4-OH-midazolam
   4-OH-midazolam [cytosol] -> 4-OH-midazolam [extracellular space]

31. transport of D-Glucuronate 4-Hydroxydiclofenac Glucuronide
   4-Hydroxydiclofenac Glucuronide [extracellular space] -> 4-Hydroxydiclofenac Glucuronide [cytosol]
   Genes: 679195.3.783_58.peg

32. beta-glucuronidase reaction product export 4-Hydroxydiclofenac
   4-Hydroxydiclofenac [cytosol] -> 4-Hydroxydiclofenac [extracellular space]

33. transport of D-Glucuronate 4-Hydroxybenzyl Ketoprofen Glucuronide
   4-Hydroxybenzyl Ketoprofen Glucuronide [extracellular space] -> 4-Hydroxybenzyl Ketoprofen Glucuronide [cytosol]
   Genes: 679195.3.783_58.peg

34. beta-glucuronidase reaction product export 4-Hydroxybenzyl Ketoprofen
   4-Hydroxybenzyl Ketoprofen [cytosol] -> 4-Hydroxybenzyl Ketoprofen [extracellular space]

35. transport of D-Glucuronate 4-Hydroxy Levamisole Glucuronide
   4-Hydroxy Levamisole Glucuronide [extracellular space] -> 4-Hydroxy Levamisole Glucuronide [cytosol]
   Genes: 679195.3.783_58.peg

36. beta-glucuronidase reaction product export 4-Hydroxy Levamisole (M1)
   4-Hydroxy Levamisole (M1) [cytosol] -> 4-Hydroxy Levamisole (M1) [extracellular space]

37. transport of D-Glucuronate 4-Hydroxymethamphetamine Glucuronide
   4-Hydroxymethamphetamine Glucuronide [extracellular space] -> 4-Hydroxymethamphetamine Glucuronide [cytosol]
   Genes: 679195.3.783_58.peg

38. beta-glucuronidase reaction product export 4-Hydroxymethamphetamine
   4-Hydroxymethamphetamine [cytosol] -> 4-Hydroxymethamphetamine [extracellular space]

39. transport of D-Glucuronate 4-Hydroxypropranolol Glucuronide
   4-Hydroxypropranolol Glucuronide [extracellular space] -> 4-Hydroxypropranolol Glucuronide [cytosol]
   Genes: 679195.3.783_58.peg

40. beta-glucuronidase reaction product export 4-Hydroxypropanolol
   4-Hydroxypropanolol [cytosol] -> 4-Hydroxypropanolol [extracellular space]

41. transport of D-Glucuronate 4-Hydroxy Triazolam Glucuronide
   4-Hydroxy Triazolam Glucuronide [extracellular space] -> 4-Hydroxy Triazolam Glucuronide [cytosol]
   Genes: 679195.3.783_58.peg

42. beta-glucuronidase reaction product export 4-Hydroxytriazolam
   4-Hydroxytriazolam [cytosol] -> 4-Hydroxytriazolam [extracellular space]

43. transport of D-Glucuronate 4-Hydroxyvoriconazole Glucuronide
   4-Hydroxyvoriconazole Glucuronide [extracellular space] -> 4-Hydroxyvoriconazole Glucuronide [cytosol]
   Genes: 679195.3.783_58.peg

44. beta-glucuronidase reaction product export 4-Hydroxyvoriconazole
   4-Hydroxyvoriconazole [cytosol] -> 4-Hydroxyvoriconazole [extracellular space]

45. transport of D-Glucuronate 5-hydroxy-fluvastatin-glucuronide
   5-hydroxy-fluvastatin-glucuronide [extracellular space] -> 5-hydroxy-fluvastatin-glucuronide [cytosol]
   Genes: 679195.3.783_58.peg

46. beta-glucuronidase reaction product export 5-hydroxy-fluvastatin
   5-hydroxy-fluvastatin [cytosol] -> 5-hydroxy-fluvastatin [extracellular space]

47. transport of D-Glucuronate 5-Hydroxy-Sulfapyridine-O-Glucuronide
   5-Hydroxy-Sulfapyridine-O-Glucuronide [extracellular space] -> 5-Hydroxy-Sulfapyridine-O-Glucuronide [cytosol]
   Genes: 679195.3.783_58.peg

48. beta-glucuronidase reaction product export 5-Hydroxy-Sulfapyridine
   5-Hydroxy-Sulfapyridine [cytosol] -> 5-Hydroxy-Sulfapyridine [extracellular space]

49. transport of D-Glucuronate 6-beta-OH-gliclazide-glucuronide
   6-beta-OH-gliclazide-glucuronide [extracellular space] -> 6-beta-OH-gliclazide-glucuronide [cytosol]
   Genes: 679195.3.783_58.peg

50. beta-glucuronidase reaction product export 6-beta-OH-gliclazide
   6-beta-OH-gliclazide [cytosol] -> 6-beta-OH-gliclazide [extracellular space]

51. transport of D-Glucuronate 6-hydroxy-fluvastatin-glucuronide
   6-hydroxy-fluvastatin-glucuronide [extracellular space] -> 6-hydroxy-fluvastatin-glucuronide [cytosol]
   Genes: 679195.3.783_58.peg

52. beta-glucuronidase reaction product export 6-hydroxy-fluvastatin
   6-hydroxy-fluvastatin [cytosol] -> 6-hydroxy-fluvastatin [extracellular space]

53. Transport of D-Glucuronate (in),7-beta-OH-gliclazide-glucuronide
   7-beta-OH-gliclazide-glucuronide [extracellular space] -> 7-beta-OH-gliclazide-glucuronide [cytosol]
   Genes: 679195.3.783_58.peg

54. beta-glucuronidase reaction product export,7-beta-OH-gliclazide
   7-beta-OH-gliclazide [cytosol] -> 7-beta-OH-gliclazide [extracellular space]

55. transport of D-Glucuronate 7-hydroxy-Efavirenz Glucuronide
   7-hydroxy-Efavirenz Glucuronide [extracellular space] -> 7-hydroxy-Efavirenz Glucuronide [cytosol]
   Genes: 679195.3.783_58.peg

56. beta-glucuronidase reaction product export 7-hydroxy-Efavirenz
   7-hydroxy-Efavirenz [cytosol] -> 7-hydroxy-Efavirenz [extracellular space]

57. transport of D-Glucuronate 8 14-Dihydroxyefavirenz Glucuronide
   8,14-Dihydroxyefavirenz Glucuronide [extracellular space] -> 8,14-Dihydroxyefavirenz Glucuronide [cytosol]
   Genes: 679195.3.783_58.peg

58. beta-glucuronidase reaction product export 8 14-Dihydroxyefavirenz
   8,14-Dihydroxyefavirenz [cytosol] -> 8,14-Dihydroxyefavirenz [extracellular space]

59. transport of D-Glucuronate 8-hydroxy-Efavirenz Glucuronide
   8-hydroxy-Efavirenz Glucuronide [extracellular space] -> 8-hydroxy-Efavirenz Glucuronide [cytosol]
   Genes: 679195.3.783_58.peg

60. beta-glucuronidase reaction product export 8-hydroxy-Efavirenz
   8-hydroxy-Efavirenz [cytosol] -> 8-hydroxy-Efavirenz [extracellular space]

61. N-Acetyl-D-glucosamine transport via PEP:Pyr PTS, EC 2.7.1.69
   N-acetyl-D-glucosamine [extracellular space] + Phosphoenolpyruvate [cytosol] -> N-acetyl-D-glucosamine 6-phosphate(2-) [cytosol] + Pyruvate [cytosol]
   Genes: (HMPREF9207_RS00345 or HMPREF9207_RS09665) and (HMPREF9207_RS09665 or HMPREF9207_RS00345) and unknown gene and HMPREF9207_RS00115

62. transport of D-Glucuronate Acetaminophen glucuronide
   Acetaminophen glucuronide [extracellular space] -> Acetaminophen glucuronide [cytosol]
   Genes: 679195.3.783_58.peg

63. transport of D-Glucuronate Acetaminophen Glucuronide
   Acetaminophen Glucuronide [extracellular space] -> Acetaminophen Glucuronide [cytosol]
   Genes: 679195.3.783_58.peg

64. beta-glucuronidase reaction product export Acetaminophen
   acetaminophen/ paracetamol [cytosol] -> acetaminophen/ paracetamol [extracellular space]

65. R acetoin diffusion
   (R)-Acetoin [extracellular space] <-> (R)-Acetoin [cytosol]

66. transport of D-Glucuronate Acetyl 4-Aminobenzoylglycine Glucuronide
   Acetyl 4-Aminobenzoylglycine Glucuronide [extracellular space] -> Acetyl 4-Aminobenzoylglycine Glucuronide [cytosol]
   Genes: 679195.3.783_58.peg

67. beta-glucuronidase reaction product export Acetyl 4-Aminobenzoylglycine
   Acetyl 4-Aminobenzoylglycine [cytosol] -> Acetyl 4-Aminobenzoylglycine [extracellular space]

68. acetate transporter
   Acetate [extracellular space] <-> Acetate [cytosol]

69. Adenosylcobalamin transport via ABC system
   Adenosylcobalamin [extracellular space] + ATP [cytosol] + H2O [cytosol] -> Adenosylcobalamin [cytosol] + ADP [cytosol] + H+ [cytosol] + phosphate [cytosol]
   Genes: 679195.3.2338_56.peg or 679195.3.912_54.peg or 679195.3.913_56.peg or 679195.3.914_55.peg or 679195.3.915_55.peg

70. L-alanyl-L-aspartate transport via ABC system
   L-alanyl-L-aspartate [extracellular space] + ATP [cytosol] + H2O [cytosol] -> ADP [cytosol] + L-alanyl-L-aspartate [cytosol] + H+ [cytosol] + phosphate [cytosol]
   Genes: HMPREF9207_RS04415 or (HMPREF9207_RS04420 or HMPREF9207_RS01835) or HMPREF9207_RS01685 or HMPREF9207_RS04435

71. L-alanyl-L-glutamine transport via ABC system
   L-alanyl-L-glutamine [extracellular space] + ATP [cytosol] + H2O [cytosol] -> ADP [cytosol] + L-alanyl-L-glutamine [cytosol] + H+ [cytosol] + phosphate [cytosol]
   Genes: HMPREF9207_RS04415 or (HMPREF9207_RS04420 or HMPREF9207_RS01835) or HMPREF9207_RS01685 or HMPREF9207_RS04435

72. L-alanyl-L-glutamate transport via ABC system
   L-alanyl-L-glutamate [extracellular space] + ATP [cytosol] + H2O [cytosol] -> ADP [cytosol] + L-alanyl-L-glutamate [cytosol] + H+ [cytosol] + phosphate [cytosol]
   Genes: HMPREF9207_RS04415 or (HMPREF9207_RS04420 or HMPREF9207_RS01835) or HMPREF9207_RS01685 or HMPREF9207_RS04435

73. L-alanylglycine transport via ABC system
   L-alanylglycine [extracellular space] + ATP [cytosol] + H2O [cytosol] -> ADP [cytosol] + L-alanylglycine [cytosol] + H+ [cytosol] + phosphate [cytosol]
   Genes: HMPREF9207_RS04415 or (HMPREF9207_RS04420 or HMPREF9207_RS01835) or HMPREF9207_RS01685 or HMPREF9207_RS04435

74. L-alanyl-L-histidine transport via ABC system
   L-alanyl-L-histidine [extracellular space] + ATP [cytosol] + H2O [cytosol] -> ADP [cytosol] + L-alanyl-L-histidine [cytosol] + H+ [cytosol] + phosphate [cytosol]
   Genes: HMPREF9207_RS04415 or (HMPREF9207_RS04420 or HMPREF9207_RS01835) or HMPREF9207_RS01685 or HMPREF9207_RS04435

75. L-alanyl-L-leucine transport via ABC system
   L-alanyl-L-leucine [extracellular space] + ATP [cytosol] + H2O [cytosol] -> ADP [cytosol] + L-alanyl-L-leucine [cytosol] + H+ [cytosol] + phosphate [cytosol]
   Genes: HMPREF9207_RS04415 or (HMPREF9207_RS04420 or HMPREF9207_RS01835) or HMPREF9207_RS01685 or HMPREF9207_RS04435

76. Transport of Alanine via Pat4
   L-alanine [extracellular space] <-> L-alanine [cytosol]
   Genes: 679195.3.64.peg or 679195.3.734.peg or 679195.3.735.peg or 679195.3.1671.peg

77. L-alanyl-L-threonine transport via ABC system
   L-alanyl-L-threonine [extracellular space] + ATP [cytosol] + H2O [cytosol] -> ADP [cytosol] + L-alanyl-L-threonine [cytosol] + H+ [cytosol] + phosphate [cytosol]
   Genes: HMPREF9207_RS04415 or (HMPREF9207_RS04420 or HMPREF9207_RS01835) or HMPREF9207_RS01685 or HMPREF9207_RS04435

78. L-alanine transport in via proton symport
   L-alanine [extracellular space] + H+ [extracellular space] -> L-alanine [cytosol] + H+ [cytosol]
   Genes: HMPREF9207_RS06130

79. Allatoin transport in via proton symport
   Allantoin [extracellular space] + H+ [extracellular space] <-> Allantoin [cytosol] + H+ [cytosol]
   Genes: (HMPREF9207_RS04135 or HMPREF9207_RS09925) or WP_002515162.1

80. transport of D-Glucuronate 4-Hydroxyalprazolam Glucuronide
   4-Hydroxyalprazolam Glucuronide [extracellular space] -> 4-Hydroxyalprazolam Glucuronide [cytosol]
   Genes: 679195.3.783_58.peg

81. beta-glucuronidase reaction product export 4-Hydroxyalprazolam
   4-Hydroxyalprazolam [cytosol] -> 4-Hydroxyalprazolam [extracellular space]

82. transport of D-Glucuronate Alpha-Hydroxyalprazolam Glucuronide
   Alpha-Hydroxyalprazolam Glucuronide [extracellular space] -> Alpha-Hydroxyalprazolam Glucuronide [cytosol]
   Genes: 679195.3.783_58.peg

83. beta-glucuronidase reaction product export Alpha-Hydroxyalprazolam
   Alpha-Hydroxyalprazolam [cytosol] -> Alpha-Hydroxyalprazolam [extracellular space]

84. transport of D-Glucuronate Desmethylalfentanil Glucuronide (AM14 Glucuronide)
   Desmethylalfentanil Glucuronide (AM14 Glucuronide) [extracellular space] -> Desmethylalfentanil Glucuronide (AM14 Glucuronide) [cytosol]
   Genes: 679195.3.783_58.peg

85. beta-glucuronidase reaction product export Desmethylalfentanil (AM14)
   Desmethylalfentanil (AM14) [cytosol] -> Desmethylalfentanil (AM14) [extracellular space]

86. beta-glucuronidase reaction product export AM1c (cyclosporine)
   AM1c (cyclosporine) [cytosol] -> AM1c (cyclosporine) [extracellular space]

87. transport of D-Glucuronate AM1c-glucuronide (cyclosporine)
   AM1c-glucuronide (cyclosporine) [extracellular space] -> AM1c-glucuronide (cyclosporine) [cytosol]
   Genes: 679195.3.783_58.peg

88. transport of D-Glucuronate N-(4-Hydroxyphenyl)Propanamide Glucuronide (AM5 Glucuronide)
   N-(4-Hydroxyphenyl)Propanamide Glucuronide (AM5 Glucuronide) [extracellular space] -> N-(4-Hydroxyphenyl)Propanamide Glucuronide (AM5 Glucuronide) [cytosol]
   Genes: 679195.3.783_58.peg

89. beta-glucuronidase reaction product export N-(4-Hydroxyphenyl)Propanamide (AM5)
   N-(4-Hydroxyphenyl)Propanamide (AM5) [cytosol] -> N-(4-Hydroxyphenyl)Propanamide (AM5) [extracellular space]

90. transport of D-Glucuronate Desmethylnoralfentanil Glucuronide (AM6 Glucuronide)
   Desmethylnoralfentanil Glucuronide (AM6 Glucuronide) [extracellular space] -> Desmethylnoralfentanil Glucuronide (AM6 Glucuronide) [cytosol]
   Genes: 679195.3.783_58.peg

91. beta-glucuronidase reaction product export Desmethylnoralfentanil (AM6)
   Desmethylnoralfentanil (AM6) [cytosol] -> Desmethylnoralfentanil (AM6) [extracellular space]

92. transport of D-Glucuronate Carboxylamiodarone Glucuronide (M19)
   Carboxylamiodarone Glucuronide (M19) [extracellular space] -> Carboxylamiodarone Glucuronide (M19) [cytosol]
   Genes: 679195.3.783_58.peg

93. beta-glucuronidase reaction product export Carboxylamiodarone (M12)
   Carboxylamiodarone (M12) [cytosol] -> Carboxylamiodarone (M12) [extracellular space]

94. transport of D-Glucuronate Amiodarone Glucuronide (M16)
   Amiodarone Glucuronide (M16) [extracellular space] -> Amiodarone Glucuronide (M16) [cytosol]
   Genes: 679195.3.783_58.peg

95. beta-glucuronidase reaction product export Amiodarone
   Amiodarone [cytosol] -> Amiodarone [extracellular space]

96. transport of D-Glucuronate Amantadine M6 Glucuronide
   Amantadine M6 Glucuronide [extracellular space] -> Amantadine M6 Glucuronide [cytosol]
   Genes: 679195.3.783_58.peg

97. beta-glucuronidase reaction product export Oxidation Product Of M3 M6
   Oxidation Product Of M3 M6 [cytosol] -> Oxidation Product Of M3 M6 [extracellular space]

98. transport of D-Glucuronate 4-Aminobenzoylglycine Glucuronide
   4-Aminobenzoylglycine Glucuronide [extracellular space] -> 4-Aminobenzoylglycine Glucuronide [cytosol]
   Genes: 679195.3.783_58.peg

99. beta-glucuronidase reaction product export 4-Aminobenzoylglycine
   4-Aminobenzoylglycine [cytosol] -> 4-Aminobenzoylglycine [extracellular space]

100. arbutin transport via PEP:Pyr PTS
   Arbutin [extracellular space] + Phosphoenolpyruvate [cytosol] -> Arbutin 6-phosphate [cytosol] + Pyruvate [cytosol]
   Genes: unknown gene and HMPREF9207_RS10790 and HMPREF9207_RS00115 and HMPREF9207_RS10790 and HMPREF9207_RS10790

101. L-arabinose transport via ABC system
   D-Arabinose [extracellular space] + ATP [cytosol] + H2O [cytosol] -> ADP [cytosol] + D-Arabinose [cytosol] + H+ [cytosol] + phosphate [cytosol]

102. L-asparagine reversible transport via proton symport
   L-asparagine [extracellular space] + H+ [extracellular space] <-> L-asparagine [cytosol] + H+ [cytosol]

103. beta-glucuronidase reaction product export atorvastatin-acid
   atorvastatin-acid [cytosol] -> atorvastatin-acid [extracellular space]

104. transport of D-Glucuronate atorvastatin-acyl-glucuronide / G2
   atorvastatin-acyl-glucuronide / G2 [extracellular space] -> atorvastatin-acyl-glucuronide / G2 [cytosol]
   Genes: 679195.3.783_58.peg

105. transport of D-Glucuronate atorvastatin-ether-glucuronide -G1
   atorvastatin-ether-glucuronide -G1 [extracellular space] -> atorvastatin-ether-glucuronide -G1 [cytosol]
   Genes: 679195.3.783_58.peg

106. transport of D-Glucuronate atorvastatin-lactone-ether-glucuronide / G3
   atorvastatin-lactone-ether-glucuronide / G3 [extracellular space] -> atorvastatin-lactone-ether-glucuronide / G3 [cytosol]
   Genes: 679195.3.783_58.peg

107. beta-glucuronidase reaction product export atorvastatin-lactone
   atorvastatin-lactone [cytosol] -> atorvastatin-lactone [extracellular space]

108. transport of D-Glucuronate Bis-(P-Hydroxy-Phenyl)-Pyridyl-2-Methane Glucuronide
   Bis-(P-Hydroxy-Phenyl)-Pyridyl-2-Methane Glucuronide [extracellular space] -> Bis-(P-Hydroxy-Phenyl)-Pyridyl-2-Methane Glucuronide [cytosol]
   Genes: 679195.3.783_58.peg

109. beta-glucuronidase reaction product export (Bis-(P-Hydroxyphenyl)-Pyridyl-2-Methane
   (Bis-(P-Hydroxyphenyl)-Pyridyl-2-Methane [cytosol] -> (Bis-(P-Hydroxyphenyl)-Pyridyl-2-Methane [extracellular space]

110. beta-glucuronidase reaction product export BILR 355
   BILR 355 [cytosol] -> BILR 355 [extracellular space]

111. transport of D-Glucuronate BILR M10
   BILR M10 [extracellular space] -> BILR M10 [cytosol]
   Genes: 679195.3.783_58.peg

112. transport of D-Glucuronate BILR M12
   BILR M12 [extracellular space] -> BILR M12 [cytosol]
   Genes: 679195.3.783_58.peg

113. beta-glucuronidase reaction product export BILR M14
   BILR M14 [cytosol] -> BILR M14 [extracellular space]

114. transport of D-Glucuronate BILR M15
   BILR M15 [extracellular space] -> BILR M15 [cytosol]
   Genes: 679195.3.783_58.peg

115. transport of D-Glucuronate BILR M16
   BILR M16 [extracellular space] -> BILR M16 [cytosol]
   Genes: 679195.3.783_58.peg

116. beta-glucuronidase reaction product export BILR M7
   BILR M7 [cytosol] -> BILR M7 [extracellular space]

117. transport of D-Glucuronate Bosentan Glucuronide
   Bosentan Glucuronide [extracellular space] -> Bosentan Glucuronide [cytosol]
   Genes: 679195.3.783_58.peg

118. beta-glucuronidase reaction product export Bosentan
   Bosentan [cytosol] -> Bosentan [extracellular space]

119. Biotin transport via ABC system
   ATP [cytosol] + Biotin [extracellular space] + H2O [cytosol] -> ADP [cytosol] + Biotin [cytosol] + H+ [cytosol] + phosphate [cytosol]
   Genes: 679195.3.1632_18.peg

120. transport of D-Glucuronate Benzoic acid glucuronide
   Benzoic Acid Glucuronide [extracellular space] -> Benzoic Acid Glucuronide [cytosol]
   Genes: 679195.3.783_58.peg

121. beta-glucuronidase reaction product export Benzoate
   benzoate [cytosol] -> benzoate [extracellular space]

122. Transport of D-Glucuronate (in),S-carboxy ibuprofen glucuronide
   S-carboxy ibuprofen glucuronide [extracellular space] -> S-carboxy ibuprofen glucuronide [cytosol]
   Genes: 679195.3.783_58.peg

123. beta-glucuronidase reaction product export,S-carboxy ibuprofen
   S-carboxy ibuprofen [cytosol] -> S-carboxy ibuprofen [extracellular space]

124. Calcium transport via proton antiport, irreversible
   calcium(2+) [extracellular space] + H+ [cytosol] -> calcium(2+) [cytosol] + H+ [extracellular space]

125. Cob(1)alamin transport via ABC system, EC 3.6.3.33
   ATP [cytosol] + Cob(I)alamin [extracellular space] + H2O [cytosol] -> ADP [cytosol] + Cob(I)alamin [cytosol] + H+ [cytosol] + phosphate [cytosol]
   Genes: HMPREF9207_RS06630 and unknown gene and HMPREF9207_RS06625 and unknown gene

126. Cob(II)alamin transport via ABC system
   ATP [cytosol] + Cob(II)alamin [extracellular space] + H2O [cytosol] -> ADP [cytosol] + Cob(II)alamin [cytosol] + H+ [cytosol] + phosphate [cytosol]
   Genes: HMPREF9207_RS06625 and HMPREF9207_RS06630 and unknown gene

127. transport of D-Glucuronate Carbamazepine Glucuronide
   Carbamazepine Glucuronide [extracellular space] -> Carbamazepine Glucuronide [cytosol]
   Genes: 679195.3.783_58.peg

128. beta-glucuronidase reaction product export Carbamazepine
   Carbamazepine [cytosol] -> Carbamazepine [extracellular space]

129. cadmium transport out via ABC system, EC 3.6.3.3, 3.6.3.46
   ATP [cytosol] + Cadmium [cytosol] + H2O [cytosol] -> ADP [cytosol] + Cadmium [extracellular space] + H+ [cytosol] + phosphate [cytosol]
   Genes: HMPREF9207_RS03750 or HMPREF9207_RS09600

130. cadmium transport out via antiport, reversible
   Cadmium [cytosol] + H+ [extracellular space] + potassium [extracellular space] <-> Cadmium [extracellular space] + H+ [cytosol] + potassium [cytosol]
   Genes: HMPREF9207_RS02035

131. potassium transport via uniport reversible (facilitated diffusion)
   potassium [extracellular space] <-> potassium [cytosol]

132. potassium proton antiporter irreversible
   H+ [extracellular space] + potassium [cytosol] -> H+ [cytosol] + potassium [extracellular space]
   Genes: HMPREF9207_RS07535 or HMPREF9207_RS07540

133. H+/K+ Gastric/Non-Gastric P-ATPase And ABC ATPase, EC 3.6.3.10, 3.6.3.12
   ATP [cytosol] + H2O [cytosol] + potassium [extracellular space] -> ADP [cytosol] + H+ [extracellular space] + potassium [cytosol] + phosphate [cytosol]
   Genes: HMPREF9207_RS06585 or HMPREF9207_RS06590 or HMPREF9207_RS06580

134. Zinc transport out via antiport
   H+ [extracellular space] + potassium [extracellular space] + Zinc [cytosol] <-> H+ [cytosol] + potassium [cytosol] + Zinc [extracellular space]
   Genes: HMPREF9207_RS02035

135. zinc transport via ABC system, EC 3.6.3.5
   ATP [cytosol] + H2O [cytosol] + Zinc [extracellular space] -> ADP [cytosol] + H+ [cytosol] + phosphate [cytosol] + Zinc [cytosol]
   Genes: HMPREF9207_RS01485 and HMPREF9207_RS09945 and (HMPREF9207_RS01495 or HMPREF9207_RS09935)

136. transport of D-Glucuronate CD6168 Glucuronide
   CD6168 Glucuronide [extracellular space] -> CD6168 Glucuronide [cytosol]
   Genes: 679195.3.783_58.peg

137. beta-glucuronidase reaction product export CD6168
   CD6168 [cytosol] -> CD6168 [extracellular space]

138. cellobiose transport via PEPPyr PTS
   cellobiose [extracellular space] + Phosphoenolpyruvate [cytosol] -> 6-Phospho-beta-D-glucosyl-(1,4)-D-glucose [cytosol] + Pyruvate [cytosol]
   Genes: HMPREF9207_RS03025 and HMPREF9207_RS03030

139. L-cysteinylglycine transport via ABC system
   ATP [cytosol] + L-cysteinylglycine [extracellular space] + H2O [cytosol] -> ADP [cytosol] + L-cysteinylglycine [cytosol] + H+ [cytosol] + phosphate [cytosol]
   Genes: HMPREF9207_RS04415 or (HMPREF9207_RS01835 or HMPREF9207_RS04420) or HMPREF9207_RS01685 or HMPREF9207_RS04435

140. transport of D-Glucuronate Chloramphenicol 3-Glucuronide
   Chloramphenicol 3-Glucuronide [extracellular space] -> Chloramphenicol 3-Glucuronide [cytosol]
   Genes: 679195.3.783_58.peg

141. beta-glucuronidase reaction product export Chloramphenicol
   Chloramphenicol [cytosol] -> Chloramphenicol [extracellular space]

142. transport of D-Glucuronate Carboxycelecoxib Glucuronide
   Carboxycelecoxib Glucuronide [extracellular space] -> Carboxycelecoxib Glucuronide [cytosol]
   Genes: 679195.3.783_58.peg

143. beta-glucuronidase reaction product export Carboxycelecoxib
   Carboxycelecoxib [cytosol] -> Carboxycelecoxib [extracellular space]

144. transport of D-Glucuronate Celecoxib Glucuronide
   Celecoxib Glucuronide [extracellular space] -> Celecoxib Glucuronide [cytosol]
   Genes: 679195.3.783_58.peg

145. beta-glucuronidase reaction product export Celecoxib
   Celecoxib [cytosol] -> Celecoxib [extracellular space]

146. beta-glucuronidase reaction product export Clopidogrel Carboxylic Acid
   Clopidogrel Carboxylic Acid [cytosol] -> Clopidogrel Carboxylic Acid [extracellular space]

147. transport of D-Glucuronate Clopidogrel Acyl-Beta-D-Glucuronide
   Clopidogrel Acyl-Beta-D-Glucuronide [extracellular space] -> Clopidogrel Acyl-Beta-D-Glucuronide [cytosol]
   Genes: 679195.3.783_58.peg

148. CO2 Transporter via Diffusion
   CO2 [extracellular space] <-> CO2 [cytosol]

149. cobalt transport in/out via permease (no H+)
   Co2+ [cytosol] <-> Co2+ [extracellular space]
   Genes: HMPREF9207_RS03315

150. beta-glucuronidase reaction product export cerivastatin-M1
   cerivastatin-M1 [cytosol] -> cerivastatin-M1 [extracellular space]

151. beta-glucuronidase reaction product export cerivastatin-M23
   cerivastatin-M23 [cytosol] -> cerivastatin-M23 [extracellular space]

152. cytosine transport inout via proton symporter
   cytosine [extracellular space] + H+ [extracellular space] <-> cytosine [cytosol] + H+ [cytosol]
   Genes: (unknown gene and WP_002518488.1) or (HMPREF9207_RS04135 or HMPREF9207_RS09925)

153. transport of D-Glucuronate cerivastatin-M1-glucuronide
   cerivastatin-M1-glucuronide [extracellular space] -> cerivastatin-M1-glucuronide [cytosol]
   Genes: 679195.3.783_58.peg

154. transport of D-Glucuronate cerivastatin-M23-glucuronide
   cerivastatin-M23-glucuronide [extracellular space] -> cerivastatin-M23-glucuronide [cytosol]
   Genes: 679195.3.783_58.peg